EMBL GEMs Lactobacillus mucosae LM1: Cell Envelope Biosynthesis
Organism: Lactobacillus mucosae LM1
116 reactions and 34 genes.
The model file names no subsystems; reactions are grouped by the subsystem or pathway that their identifiers have in BiGG, VMH, KEGG or MetaCyc, so a group may be only a fragment of its pathway.

1. 3-oxoacyl-[acyl-carrier-protein] reductase (n-C4:0), EC 1.1.1.100
   Acetoacetyl-ACP + H+ + NADPH <-> (3R)-3-Hydroxyacyl-[acyl-carrier protein] + NADP+  (cytosol)
   Genes: WP_006499116.1 or WP_006500451.1 or WP_006501004.1 or WP_045025450.1

2. 3-hydroxyacyl-[acyl-carrier-protein] dehydratase (n-C4:0), EC 4.2.1.58
   (3R)-3-Hydroxyacyl-[acyl-carrier protein] -> But-2-enoyl-[acyl-carrier protein] + H2O  (cytosol)
   Genes: fabZ

3. Enoyl-[acyl-carrier-protein] reductase (NADH) (n-C4:0), EC 2.3.1.-
   But-2-enoyl-[acyl-carrier protein] + H+ + NADH -> Butyryl-ACP (n-C4:0ACP) + NAD+  (cytosol)
   Genes: WP_006500444.1

4. 3-oxoacyl-[acyl-carrier-protein] synthase (n-C6:0), EC 2.3.1.86
   Butyryl-ACP (n-C4:0ACP) + H+ + Malonyl-[acyl-carrier protein] -> 3-Oxohexanoyl-[acyl-carrier protein] + Acyl carrier protein + CO2  (cytosol)
   Genes: WP_006500454.1 or WP_039945970.1

5. 3-oxoacyl-[acyl-carrier-protein] reductase (n-C6:0), EC 2.3.1.86
   3-Oxohexanoyl-[acyl-carrier protein] + H+ + NADPH <-> (R)-3-Hydroxyhexanoyl-[acyl-carrier protein] + NADP+  (cytosol)
   Genes: WP_006499116.1 or WP_006500451.1 or WP_006501004.1 or WP_045025450.1

6. 3-hydroxyacyl-[acyl-carrier-protein] dehydratase (n-C6:0), EC 4.2.1.59
   (R)-3-Hydroxyhexanoyl-[acyl-carrier protein] -> H2O + Trans-Hex-2-enoyl-[acyl-carrier protein]  (cytosol)
   Genes: fabZ

7. Enoyl-[acyl-carrier-protein] reductase (NADH) (n-C6:0), EC 2.3.1.-
   H+ + NADH + Trans-Hex-2-enoyl-[acyl-carrier protein] -> Hexanoyl-ACP (n-C6:0ACP) + NAD+  (cytosol)
   Genes: WP_006500444.1

8. 3-oxoacyl-[acyl-carrier-protein] synthase (n-C8:0), EC 2.3.1.86
   H+ + Hexanoyl-ACP (n-C6:0ACP) + Malonyl-[acyl-carrier protein] -> 3-Oxooctanoyl-[acyl-carrier protein] + Acyl carrier protein + CO2  (cytosol)
   Genes: WP_006500454.1 or WP_039945970.1

9. 3-oxoacyl-[acyl-carrier-protein] reductase (n-C8:0), EC 2.3.1.86
   3-Oxooctanoyl-[acyl-carrier protein] + H+ + NADPH <-> (R)-3-Hydroxyoctanoyl-[acyl-carrier protein] + NADP+  (cytosol)
   Genes: WP_006499116.1 or WP_006500451.1 or WP_006501004.1 or WP_045025450.1

10. 3-hydroxyacyl-[acyl-carrier-protein] dehydratase (n-C8:0), EC 4.2.1.59
   (R)-3-Hydroxyoctanoyl-[acyl-carrier protein] -> H2O + Trans-Oct-2-enoyl-[acyl-carrier protein]  (cytosol)
   Genes: fabZ

11. Enoyl-[acyl-carrier-protein] reductase (NADH) (n-C8:0), EC 2.3.1.-
   H+ + NADH + Trans-Oct-2-enoyl-[acyl-carrier protein] -> NAD+ + Octanoyl-ACP (n-C8:0ACP)  (cytosol)
   Genes: WP_006500444.1

12. 3-oxoacyl-[acyl-carrier-protein] synthase (n-C10:0), EC 2.3.1.86
   H+ + Malonyl-[acyl-carrier protein] + Octanoyl-ACP (n-C8:0ACP) -> 3-Oxodecanoyl-[acyl-carrier protein] + Acyl carrier protein + CO2  (cytosol)
   Genes: WP_006500454.1 or WP_039945970.1

13. 3-oxoacyl-[acyl-carrier-protein] reductase (n-C10:0), EC 2.3.1.86
   3-Oxodecanoyl-[acyl-carrier protein] + H+ + NADPH <-> (R)-3-Hydroxydecanoyl-[acyl-carrier protein] + NADP+  (cytosol)
   Genes: WP_006499116.1 or WP_006500451.1 or WP_006501004.1 or WP_045025450.1

14. 3-hydroxyacyl-[acyl-carrier-protein] dehydratase (n-C10:0), EC 4.2.1.59
   (R)-3-Hydroxydecanoyl-[acyl-carrier protein] -> H2O + Trans-Dec-2-enoyl-[acyl-carrier protein]  (cytosol)
   Genes: fabZ

15. Enoyl-[acyl-carrier-protein] reductase (NADH) (n-C10:0), EC 2.3.1.-
   H+ + NADH + Trans-Dec-2-enoyl-[acyl-carrier protein] -> Decanoyl-ACP (n-C10:0ACP) + NAD+  (cytosol)
   Genes: WP_006500444.1

16. 3-oxoacyl-[acyl-carrier-protein] synthase (n-C12:0), EC 2.3.1.86
   Decanoyl-ACP (n-C10:0ACP) + H+ + Malonyl-[acyl-carrier protein] -> 3-Oxododecanoyl-[acyl-carrier protein] + Acyl carrier protein + CO2  (cytosol)
   Genes: WP_006500454.1 or WP_039945970.1

17. 3-oxoacyl-[acyl-carrier-protein] reductase (n-C12:0), EC 2.3.1.86
   3-Oxododecanoyl-[acyl-carrier protein] + H+ + NADPH <-> (R)-3-Hydroxydodecanoyl-[acyl-carrier protein] + NADP+  (cytosol)
   Genes: WP_006499116.1 or WP_006500451.1 or WP_006501004.1 or WP_045025450.1

18. 3-hydroxyacyl-[acyl-carrier-protein] dehydratase (n-C12:0), EC 4.2.1.59
   (R)-3-Hydroxydodecanoyl-[acyl-carrier protein] -> H2O + Trans-Dodec-2-enoyl-[acyl-carrier protein]  (cytosol)
   Genes: fabZ

19. Enoyl-[acyl-carrier-protein] reductase (NADH) (n-C12:0), EC 2.3.1.-
   H+ + NADH + Trans-Dodec-2-enoyl-[acyl-carrier protein] -> Dodecanoyl-ACP (n-C12:0ACP) + NAD+  (cytosol)
   Genes: WP_006500444.1

20. 3-oxoacyl-[acyl-carrier-protein] synthase (n-C14:0), EC 2.3.1.86
   Dodecanoyl-ACP (n-C12:0ACP) + H+ + Malonyl-[acyl-carrier protein] -> 3-Oxotetradecanoyl-[acyl-carrier protein] + Acyl carrier protein + CO2  (cytosol)
   Genes: WP_006500454.1 or WP_039945970.1

21. 3-oxoacyl-[acyl-carrier-protein] reductase (n-C14:0), EC 2.3.1.86
   3-Oxotetradecanoyl-[acyl-carrier protein] + H+ + NADPH <-> (R)-3-Hydroxytetradecanoyl-[acyl-carrier protein] + NADP+  (cytosol)
   Genes: WP_006499116.1 or WP_006500451.1 or WP_006501004.1 or WP_045025450.1

22. 3-hydroxyacyl-[acyl-carrier-protein] dehydratase (n-C14:0), EC 4.2.1.59
   (R)-3-Hydroxytetradecanoyl-[acyl-carrier protein] -> H2O + Trans-Tetradec-2-enoyl-[acyl-carrier protein]  (cytosol)
   Genes: fabZ

23. Enoyl-[acyl-carrier-protein] reductase (NADH) (n-C14:0), EC 2.3.1.-
   H+ + NADH + Trans-Tetradec-2-enoyl-[acyl-carrier protein] -> Myristoyl-ACP (n-C14:0ACP) + NAD+  (cytosol)
   Genes: WP_006500444.1

24. 3-oxoacyl-[acyl-carrier-protein] synthase (n-C16:0), EC 2.3.1.86
   H+ + Malonyl-[acyl-carrier protein] + Myristoyl-ACP (n-C14:0ACP) -> 3-Oxohexadecanoyl-[acyl-carrier protein] + Acyl carrier protein + CO2  (cytosol)
   Genes: WP_006500454.1 or WP_039945970.1

25. 3-oxoacyl-[acyl-carrier-protein] reductase (n-C16:0), EC 2.3.1.86
   3-Oxohexadecanoyl-[acyl-carrier protein] + H+ + NADPH <-> R-3-hydroxypalmitoyl-[acyl-carrier protein] + NADP+  (cytosol)
   Genes: WP_006499116.1 or WP_006500451.1 or WP_006501004.1 or WP_045025450.1

26. 3-hydroxyacyl-[acyl-carrier-protein] dehydratase (n-C16:0), EC 4.2.1.59
   R-3-hydroxypalmitoyl-[acyl-carrier protein] -> H2O + Trans-Hexadec-2-enoyl-[acyl-carrier protein]  (cytosol)
   Genes: fabZ

27. Enoyl-[acyl-carrier-protein] reductase (NADH) (n-C16:0), EC 1.3.1.9
   H+ + NADH + Trans-Hexadec-2-enoyl-[acyl-carrier protein] -> NAD+ + Palmitoyl-ACP (n-C16:0ACP)  (cytosol)
   Genes: WP_006500444.1

28. 3-oxoacyl-[acyl-carrier-protein] synthase (n-C18:0), EC 2.3.1.41
   H+ + Malonyl-[acyl-carrier protein] + Palmitoyl-ACP (n-C16:0ACP) -> 3-Oxooctadecanoyl-[acyl-carrier protein] + Acyl carrier protein + CO2  (cytosol)
   Genes: WP_006500454.1 or WP_039945970.1

29. 3-oxoacyl-[acyl-carrier-protein] reductase (n-C18:0), EC 1.1.1.100
   3-Oxooctadecanoyl-[acyl-carrier protein] + H+ + NADPH <-> (R)-3-Hydroxyoctadecanoyl-[acyl-carrier protein] + NADP+  (cytosol)
   Genes: WP_006499116.1 or WP_006500451.1 or WP_006501004.1 or WP_045025450.1

30. 3-hydroxyacyl-[acyl-carrier-protein] dehydratase (n-C18:0), EC 4.2.1.61
   (R)-3-Hydroxyoctadecanoyl-[acyl-carrier protein] -> H2O + Trans-octadec-2-enoyl-[acyl-carrier protein]  (cytosol)
   Genes: fabZ

31. Enoyl-[acyl-carrier-protein] reductase (NADH) (n-C18:0), EC 1.3.1.9
   H+ + NADH + Trans-octadec-2-enoyl-[acyl-carrier protein] -> NAD+ + Octadecanoyl-ACP (n-C18:0ACP)  (cytosol)
   Genes: WP_006500444.1

32. Enoyl-[acyl-carrier-protein] reductase (NADPH) (n-C18:0), EC 1.3.1.10
   H+ + NADPH + Trans-octadec-2-enoyl-[acyl-carrier protein] -> NADP+ + Octadecanoyl-ACP (n-C18:0ACP)  (cytosol)
   Genes: WP_006500444.1

33. Acyl-[acyl-carrier-protein] synthetase (n-C14:0), EC 6.2.1.20
   Acyl carrier protein + ATP + Tetradecanoate (n-C14:0) -> AMP + Myristoyl-ACP (n-C14:0ACP) + Diphosphate  (cytosol)

34. Acyl-[acyl-carrier-protein] synthetase  (n-C14:1), EC 6.2.1.20
   Acyl carrier protein + ATP + Tetradecenoate (n-C14:1) -> AMP + Diphosphate + Cis-tetradec-7-enoyl-[acyl-carrier protein] (n-C14:1)  (cytosol)

35. 3-oxoacyl-[acyl-carrier-protein] synthase (n-C16:1), EC 2.3.1.41
   H+ + Malonyl-[acyl-carrier protein] + Cis-tetradec-7-enoyl-[acyl-carrier protein] (n-C14:1) -> 3-oxo-cis-palm-9-eoyl-[acyl-carrier protein] + Acyl carrier protein + CO2  (cytosol)
   Genes: WP_006500454.1 or WP_039945970.1

36. 3-oxoacyl-[acyl-carrier-protein] reductase (n-C16:1), EC 1.1.1.100
   3-oxo-cis-palm-9-eoyl-[acyl-carrier protein] + H+ + NADPH -> (R)-3-hydroxy-cis-palm-9-eoyl-[acyl-carrier protein] + NADP+  (cytosol)
   Genes: WP_006499116.1 or WP_006500451.1 or WP_006501004.1 or WP_045025450.1

37. 3-hydroxyacyl-[acyl-carrier-protein] dehydratase (n-C16:1), EC 4.2.1.61
   (R)-3-hydroxy-cis-palm-9-eoyl-[acyl-carrier protein] -> H2O + Trans-3-cis-9-palmitoleoyl-[acyl-carrier protein]  (cytosol)
   Genes: fabZ

38. Enoyl-[acyl-carrier-protein] reductase (NADH) (n-C16:1), EC 1.3.1.9
   H+ + NADH + Trans-3-cis-9-palmitoleoyl-[acyl-carrier protein] -> Cis-hexadec-9-enoyl-[acyl-carrier protein] (n-C16:1) + NAD+  (cytosol)
   Genes: WP_006500444.1

39. 3-oxoacyl-[acyl-carrier-protein] synthase (n-C18:1), EC 2.3.1.179
   H+ + Cis-hexadec-9-enoyl-[acyl-carrier protein] (n-C16:1) + Malonyl-[acyl-carrier protein] -> 3-oxo-cis-vacc-11-enoyl-[acyl-carrier protein] + Acyl carrier protein + CO2  (cytosol)
   Genes: WP_006500454.1 or WP_039945970.1

40. 3-oxoacyl-[acyl-carrier-protein] reductase (n-C18:1), EC 1.1.1.100
   3-oxo-cis-vacc-11-enoyl-[acyl-carrier protein] + H+ + NADPH -> (R)-3-hydroxy-cis-vacc-11-enoyl-[acyl-carrier protein] + NADP+  (cytosol)
   Genes: WP_006499116.1 or WP_006500451.1 or WP_006501004.1 or WP_045025450.1

41. 3-hydroxyacyl-[acyl-carrier-protein] dehydratase (n-C18:1), EC 4.2.1.61
   (R)-3-hydroxy-cis-vacc-11-enoyl-[acyl-carrier protein] -> H2O + Trans-3-cis-11-vacceoyl-[acyl-carrier protein]  (cytosol)
   Genes: fabZ

42. Enoyl-[acyl-carrier-protein] reductase (NADH) (n-C18:1), EC 1.3.1.9
   H+ + NADH + Trans-3-cis-11-vacceoyl-[acyl-carrier protein] -> NAD+ + Cis-octadec-11-enoyl-[acyl-carrier protein] (n-C18:1)  (cytosol)
   Genes: WP_006500444.1

43. Enoyl-[acyl-carrier-protein] reductase (NADPH) (n-C18:1), EC 1.3.1.10
   H+ + NADPH + Trans-3-cis-11-vacceoyl-[acyl-carrier protein] -> NADP+ + Cis-octadec-11-enoyl-[acyl-carrier protein] (n-C18:1)  (cytosol)
   Genes: WP_006500444.1

44. Acyl-[acyl-carrier-protein] synthetase  (n-C16:0), EC 6.2.1.20
   Acyl carrier protein + ATP + Hexadecanoate (n-C16:0) -> AMP + Palmitoyl-ACP (n-C16:0ACP) + Diphosphate  (cytosol)

45. Acyl-[acyl-carrier-protein] synthetase  (n-C16:1)
   Acyl carrier protein + ATP + Hexadecenoate (n-C16:1) -> AMP + Cis-hexadec-9-enoyl-[acyl-carrier protein] (n-C16:1) + Diphosphate  (cytosol)

46. Acyl-[acyl-carrier-protein] synthetase  (n-C18:1)
   Acyl carrier protein + ATP + Octadecenoate (n-C18:1) -> AMP + Cis-octadec-11-enoyl-[acyl-carrier protein] (n-C18:1) + Diphosphate  (cytosol)

47. Acyl-[acyl-carrier-protein] synthetase  (n-C18:0), EC 6.2.1.20
   Acyl carrier protein + ATP + Octadecanoate (n-C18:0) -> AMP + Octadecanoyl-ACP (n-C18:0ACP) + Diphosphate  (cytosol)

48. Acyl-[acyl-carrier-protein] synthetase  (n-C12:0), EC 6.2.1.
   Acyl carrier protein + ATP + Dodecanoate (n-C12:0) -> AMP + Dodecanoyl-ACP (n-C12:0ACP) + Diphosphate  (cytosol)

49. Acyl-[acyl-carrier-protein] synthetase  (n-C10:0), EC 6.2.1.20
   Acyl carrier protein + ATP + Decanoate (n-C10:0) -> AMP + Decanoyl-ACP (n-C10:0ACP) + Diphosphate  (cytosol)

50. Enoyl-[acyl-carrier-protein] reductase (NADPH) (n-C16:1), EC 1.3.1.10
   H+ + NADPH + Trans-3-cis-9-palmitoleoyl-[acyl-carrier protein] -> Cis-hexadec-9-enoyl-[acyl-carrier protein] (n-C16:1) + NADP+  (cytosol)
   Genes: WP_006500444.1

51. Enoyl-[acyl-carrier-protein] reductase (NADPH) (n-C16:0), EC 1.3.1.10
   H+ + NADPH + Trans-Hexadec-2-enoyl-[acyl-carrier protein] -> NADP+ + Palmitoyl-ACP (n-C16:0ACP)  (cytosol)
   Genes: WP_006500444.1

52. Enoyl-[acyl-carrier-protein] reductase (NADPH) (n-C14:0), EC 2.3.1.86
   H+ + NADPH + Trans-Tetradec-2-enoyl-[acyl-carrier protein] -> Myristoyl-ACP (n-C14:0ACP) + NADP+  (cytosol)
   Genes: WP_006500444.1

53. Enoyl-[acyl-carrier-protein] reductase (NADPH) (n-C12:0), EC 2.3.1.86
   H+ + NADPH + Trans-Dodec-2-enoyl-[acyl-carrier protein] -> Dodecanoyl-ACP (n-C12:0ACP) + NADP+  (cytosol)
   Genes: WP_006500444.1

54. Enoyl-[acyl-carrier-protein] reductase (NADPH) (n-C10:0), EC 2.3.1.86
   H+ + NADPH + Trans-Dec-2-enoyl-[acyl-carrier protein] -> Decanoyl-ACP (n-C10:0ACP) + NADP+  (cytosol)
   Genes: WP_006500444.1

55. Trans-2-decenoyl-ACP isomerase
   Trans-Dec-2-enoyl-[acyl-carrier protein] <-> Cis-dec-3-enoyl-[acyl-carrier protein] (n-C10:1)  (cytosol)

56. 3-oxoacyl-[acyl-carrier-protein] synthase (n-C12:1), EC 2.3.1.41
   Cis-dec-3-enoyl-[acyl-carrier protein] (n-C10:1) + H+ + Malonyl-[acyl-carrier protein] -> 3-oxo-cis-dodec-5-enoyl-[acyl-carrier protein] + Acyl carrier protein + CO2  (cytosol)
   Genes: WP_006500454.1 or WP_039945970.1

57. 3-oxoacyl-[acyl-carrier-protein] reductase (n-C12:1), EC 1.1.1.100
   3-oxo-cis-dodec-5-enoyl-[acyl-carrier protein] + H+ + NADPH -> (R)-3-hydroxy-cis-dodec-5-enoyl-[acyl-carrier protein] + NADP+  (cytosol)
   Genes: WP_006499116.1 or WP_006500451.1 or WP_006501004.1 or WP_045025450.1

58. 3-hydroxyacyl-[acyl-carrier-protein] dehydratase (n-C12:1), EC 4.2.1.61
   (R)-3-hydroxy-cis-dodec-5-enoyl-[acyl-carrier protein] -> H2O + Trans-3-cis-5-dodecenoyl-[acyl-carrier protein]  (cytosol)
   Genes: fabZ

59. Enoyl-[acyl-carrier-protein] reductase (NADH) (n-C12:1), EC 1.3.1.9
   H+ + NADH + Trans-3-cis-5-dodecenoyl-[acyl-carrier protein] -> Cis-dodec-5-enoyl-[acyl-carrier protein] (n-C12:1) + NAD+  (cytosol)
   Genes: WP_006500444.1

60. 3-oxoacyl-[acyl-carrier-protein] synthase (n-C14:1), EC 2.3.1.41
   Cis-dodec-5-enoyl-[acyl-carrier protein] (n-C12:1) + H+ + Malonyl-[acyl-carrier protein] -> 3-oxo-cis-myristol-7-eoyl-[acyl-carrier protein] + Acyl carrier protein + CO2  (cytosol)
   Genes: WP_006500454.1 or WP_039945970.1

61. 3-oxoacyl-[acyl-carrier-protein] reductase (n-C14:1), EC 1.1.1.100
   3-oxo-cis-myristol-7-eoyl-[acyl-carrier protein] + H+ + NADPH -> (R)-3-hydroxy-cis-myristol-7-eoyl-[acyl-carrier protein] + NADP+  (cytosol)
   Genes: WP_006499116.1 or WP_006500451.1 or WP_006501004.1 or WP_045025450.1

62. 3-hydroxyacyl-[acyl-carrier-protein] dehydratase (n-C14:1), EC 4.2.1.61
   (R)-3-hydroxy-cis-myristol-7-eoyl-[acyl-carrier protein] -> H2O + Trans-3-cis-7-myristoleoyl-[acyl-carrier protein]  (cytosol)
   Genes: fabZ

63. Enoyl-[acyl-carrier-protein] reductase (NADH) (n-C14:1), EC 1.3.1.9
   H+ + NADH + Trans-3-cis-7-myristoleoyl-[acyl-carrier protein] -> NAD+ + Cis-tetradec-7-enoyl-[acyl-carrier protein] (n-C14:1)  (cytosol)
   Genes: WP_006500444.1

64. Enoyl-[acyl-carrier-protein] reductase (NADPH) (n-C14:1), EC 1.3.1.10
   H+ + NADPH + Trans-3-cis-7-myristoleoyl-[acyl-carrier protein] -> NADP+ + Cis-tetradec-7-enoyl-[acyl-carrier protein] (n-C14:1)  (cytosol)
   Genes: WP_006500444.1

65. Enoyl-[acyl-carrier-protein] reductase (NADPH) (n-C12:1), EC 1.3.1.10
   H+ + NADPH + Trans-3-cis-5-dodecenoyl-[acyl-carrier protein] -> Cis-dodec-5-enoyl-[acyl-carrier protein] (n-C12:1) + NADP+  (cytosol)
   Genes: WP_006500444.1

66. Fatty-acyl-ACP hydrolase, EC 3.1.2.21
   H2O + Octanoyl-ACP (n-C8:0ACP) -> Acyl carrier protein + H+ + Octanoate (n-C8:0)  (cytosol)

67. Enoyl-[acyl-carrier-protein] reductase (NADPH) (n-C8:0), EC 2.3.1.86
   H+ + NADPH + Trans-Oct-2-enoyl-[acyl-carrier protein] -> NADP+ + Octanoyl-ACP (n-C8:0ACP)  (cytosol)
   Genes: WP_006500444.1

68. Enoyl-[acyl-carrier-protein] reductase (NADPH) (n-C6:0), EC 2.3.1.86
   H+ + NADPH + Trans-Hex-2-enoyl-[acyl-carrier protein] -> Hexanoyl-ACP (n-C6:0ACP) + NADP+  (cytosol)
   Genes: WP_006500444.1

69. Enoyl-[acyl-carrier-protein] reductase (NADPH) (n-C4:0), EC 2.3.1.86
   But-2-enoyl-[acyl-carrier protein] + H+ + NADPH -> Butyryl-ACP (n-C4:0ACP) + NADP+  (cytosol)
   Genes: WP_006500444.1

70. D-alanine-D-alanine ligase (reversible), EC 6.3.2.4
   2 D-Alanine + ATP <-> ADP + D-Alanyl-D-alanine + H+ + Phosphate  (cytosol)
   Genes: AC1KBQ_RS02325

71. UDP-N-acetylmuramoyl-L-alanyl-D-glutamyl-meso-2,6-diaminopimeloyl-D-alanyl-D-alanine synthetase, EC 6.3.2.10
   D-Alanyl-D-alanine + ATP + UDP-N-acetylmuramoyl-L-alanyl-D-gamma-glutamyl-meso-2,6-diaminopimelate -> ADP + H+ + Phosphate + UDP-N-acetylmuramoyl-L-alanyl-D-glutamyl-meso-2,6-diaminopimeloyl-D-alanyl-D-alanine  (cytosol)
   Genes: WP_006499407.1

72. Phospho-N-acetylmuramoyl-pentapeptide-transferase (meso-2,6-diaminopimelate), EC 2.7.8.13
   Undecaprenyl phosphate + UDP-N-acetylmuramoyl-L-alanyl-D-glutamyl-meso-2,6-diaminopimeloyl-D-alanyl-D-alanine -> Undecaprenyl-diphospho-N-acetylmuramoyl-L-alanyl-D-glutamyl-meso-2,6-diaminopimeloyl-D-alanyl-D-alanine + UMP  (cytosol)
   Genes: mraY

73. UDP-N-acetylglucosamine-N-acetylmuramyl-(pentapeptide)pyrophosphoryl-undecaprenol N-acetylglucosamine transferase, EC 2.4.1.227
   UDP-N-acetyl-D-glucosamine + Undecaprenyl-diphospho-N-acetylmuramoyl-L-alanyl-D-glutamyl-meso-2,6-diaminopimeloyl-D-alanyl-D-alanine -> H+ + Undecaprenyl-diphospho-N-acetylmuramoyl-(N-acetylglucosamine)-L-ala-D-glu-meso-2,6-diaminopimeloyl-D-ala-D-ala + UDP  (cytosol)
   Genes: WP_006499701.1

74. Fatty-acid-CoA thioesterase (decanoate), EC 3.1.2.2
   Decanoyl-CoA (n-C10:0CoA) + H2O -> CoA + Decanoate (n-C10:0) + H+  (cytosol)

75. Fatty-acid-CoA thioesterase (hexadecanoate), EC 3.1.2.22
   H2O + Palmitoyl-CoA (n-C16:0CoA) -> CoA + H+ + Hexadecanoate (n-C16:0)  (cytosol)
   Genes: WP_006500157.1

76. Fatty-acid-CoA ligase (tetradecanoate transport via vectoral Co-A coupling)
   ATP [cytosol] + CoA [cytosol] + H+ [periplasm] + Tetradecanoate (n-C14:0) [periplasm] -> AMP [cytosol] + H+ [cytosol] + Diphosphate [cytosol] + Tetradecanoyl-CoA (n-C14:0CoA) [cytosol]

77. Fatty-acid-CoA thioesterase (tetradecanoate), EC 3.1.2.2
   H2O + Tetradecanoyl-CoA (n-C14:0CoA) -> CoA + H+ + Tetradecanoate (n-C14:0)  (cytosol)
   Genes: WP_006500157.1

78. Fatty-acid-CoA ligase (tetradecenoate transport via vectoral Co-A coupling)
   ATP [cytosol] + CoA [cytosol] + H+ [periplasm] + Tetradecenoate (n-C14:1) [periplasm] -> AMP [cytosol] + H+ [cytosol] + Diphosphate [cytosol] + Tetradecenoyl-CoA (n-C14:1CoA) [cytosol]

79. Fatty-acid-CoA thioesterase (tetradecenoate)
   H2O + Tetradecenoyl-CoA (n-C14:1CoA) -> CoA + H+ + Tetradecenoate (n-C14:1)  (cytosol)

80. Fatty-acid-CoA ligase (hexadecenoate transport via vectoral Co-A coupling)
   ATP [cytosol] + CoA [cytosol] + H+ [periplasm] + Hexadecenoate (n-C16:1) [periplasm] -> AMP [cytosol] + H+ [cytosol] + Hexadecenoyl-CoA (n-C16:1CoA) [cytosol] + Diphosphate [cytosol]

81. Fatty-acid-CoA thioesterase (hexadecenoate)
   H2O + Hexadecenoyl-CoA (n-C16:1CoA) -> CoA + H+ + Hexadecenoate (n-C16:1)  (cytosol)
   Genes: WP_006500157.1

82. Fatty-acid-CoA ligase (octadecenoate transport via vectoral Co-A coupling)
   ATP [cytosol] + CoA [cytosol] + H+ [periplasm] + Octadecenoate (n-C18:1) [periplasm] -> AMP [cytosol] + H+ [cytosol] + Octadecenoyl-CoA (n-C18:1CoA) [cytosol] + Diphosphate [cytosol]

83. Glucosamine-1-phosphate N-acetyltransferase, EC 2.3.1.157
   Acetyl-CoA + D-Glucosamine 1-phosphate -> N-Acetyl-D-glucosamine 1-phosphate + CoA + H+  (cytosol)
   Genes: glmU

84. UDP-N-acetylglucosamine diphosphorylase, EC 2.7.7.23
   N-Acetyl-D-glucosamine 1-phosphate + H+ + UTP -> Diphosphate + UDP-N-acetyl-D-glucosamine  (cytosol)
   Genes: glmU

85. UDP-N-acetylglucosamine 1-carboxyvinyltransferase, EC 2.5.1.7
   Phosphoenolpyruvate + UDP-N-acetyl-D-glucosamine -> Phosphate + UDP-N-acetyl-3-O-(1-carboxyvinyl)-D-glucosamine  (cytosol)
   Genes: AC1KBQ_RS00925 or WP_006500283.1

86. UDP-N-acetylenolpyruvoylglucosamine reductase, EC 1.3.1.98
   H+ + NADPH + UDP-N-acetyl-3-O-(1-carboxyvinyl)-D-glucosamine -> NADP+ + UDP-N-acetylmuramate  (cytosol)
   Genes: WP_006500376.1

87. UDP-N-acetylmuramoyl-L-alanine synthetase, EC 6.3.2.8
   L-Alanine + ATP + UDP-N-acetylmuramate -> ADP + H+ + Phosphate + UDP-N-acetylmuramoyl-L-alanine  (cytosol)
   Genes: WP_039945841.1

88. UDP-N-acetylmuramoyl-L-alanyl-D-glutamate synthetase, EC 6.3.2.9
   ATP + D-Glutamate + UDP-N-acetylmuramoyl-L-alanine -> ADP + H+ + Phosphate + UDP-N-acetylmuramoyl-L-alanyl-D-glutamate  (cytosol)
   Genes: WP_039945613.1

89. UDP-N-acetylmuramoyl-L-alanyl-D-glutamyl-meso-2,6-diaminopimelate synthetase, EC 6.3.2.13
   Meso-2,6-Diaminoheptanedioate + ATP + UDP-N-acetylmuramoyl-L-alanyl-D-glutamate -> ADP + H+ + Phosphate + UDP-N-acetylmuramoyl-L-alanyl-D-gamma-glutamyl-meso-2,6-diaminopimelate  (cytosol)
   Genes: WP_006500302.1 or WP_006500864.1 or WP_006500865.1

90. Alpha-D-glucose cytidylyltransferase, EC 2.7.7.33
   CTP + D-Glucose 1-phosphate + H+ <-> Diphosphate + CDP-glucose  (cytosol)

91. CDP glucose 4 6 dehydratase, EC 4.2.1.45
   CDP-glucose -> H2O + CDP-4-dehydro-6-deoxy-D-glucose  (cytosol)

92. CDP 4 dehydro 6 deoxyglucose reductase
   H+ + NADH + CDP-4-dehydro-6-deoxy-D-glucose -> H2O + NAD+ + CDP-4-dehydro-3-6-dideoxy-D-glucose  (cytosol)

93. CDP abequose synthase
   H+ + NADH + CDP-4-dehydro-3-6-dideoxy-D-glucose -> NAD+ + CDP-abequose  (cytosol)

94. Glucose-1-phosphate thymidylyltransferase, EC 2.7.7.24
   DTTP + D-Glucose 1-phosphate + H+ -> DTDPglucose + Diphosphate  (cytosol)
   Genes: WP_006499899.1

95. DTDPglucose 4,6-dehydratase, EC 4.2.1.46
   DTDPglucose -> DTDP-4-dehydro-6-deoxy-D-glucose + H2O  (cytosol)
   Genes: WP_006499897.1

96. DTDP-4-dehydrorhamnose 3,5-epimerase, EC 5.1.3.13
   DTDP-4-dehydro-6-deoxy-D-glucose -> DTDP-4-dehydro-6-deoxy-L-mannose  (cytosol)
   Genes: WP_006499898.1

97. DTDP-4-dehydrorhamnose reductase, EC 1.1.1.133
   DTDP-4-dehydro-6-deoxy-L-mannose + H+ + NADPH -> DTDP-L-rhamnose + NADP+  (cytosol)
   Genes: WP_006499896.1

98. UTP-glucose-1-phosphate uridylyltransferase (irreversible), EC 2.7.7.9
   D-Glucose 1-phosphate + H+ + UTP -> Diphosphate + UDPglucose  (cytosol)
   Genes: galU

99. Glutamine-fructose-6-phosphate transaminase, EC 2.6.1.16
   D-Fructose 6-phosphate + L-Glutamine -> D-Glucosamine 6-phosphate + L-Glutamate  (cytosol)
   Genes: glmS

100. Phosphoglucosamine mutase, EC 5.4.2.10
   D-Glucosamine 1-phosphate <-> D-Glucosamine 6-phosphate  (cytosol)
   Genes: WP_006500372.1

101. Glutamate racemase, EC 5.1.1.3
   D-Glutamate <-> L-Glutamate  (cytosol)
   Genes: WP_006500222.1

102. Mannose-1-phosphate guanylyltransferase (GDP), EC 2.7.7.22
   GDP + H+ + D-Mannose 1-phosphate -> GDP-D-mannose + Phosphate  (cytosol)

103. Murein D,D-carboxypeptidase (murein5p3p) (periplasm), EC 3.4.16.4
   H2O + Two linked disacharide pentapeptide and tripeptide murein units (uncrosslinked, middle of chain) -> D-Alanine + Two linked disacharide tetrapeptide and tripeptide murein units (uncrosslinked, middle of chain)  (extracellular space)
   Genes: WP_006500355.1

104. Myo-inositol 1-phosphatase, EC 3.1.3.25
   H2O + 1D-myo-Inositol 1-phosphate -> Myo-Inositol + Phosphate  (cytosol)
   Genes: WP_006499729.1

105. Murein polymerizing transglycosylase
   2 Undecaprenyl-diphospho-N-acetylmuramoyl-(N-acetylglucosamine)-L-ala-D-glu-meso-2,6-diaminopimeloyl-D-ala-D-ala -> 2 H+ + Two linked disacharide pentapeptide murein units (uncrosslinked, middle of chain) + 2 Undecaprenyl diphosphate  (extracellular space)
   Genes: WP_006500092.1

106. Murein crosslinking transpeptidase 1A:(A2pm->D-ala) (periplasm)
   Two linked disacharide pentapeptide murein units (uncrosslinked, middle of chain) -> D-Alanine + Two disacharide linked murein units, pentapeptide crosslinked tetrapeptide (A2pm->D-ala) (middle of chain)  (extracellular space)
   Genes: WP_006500092.1

107. Murein D,D-carboxypeptidase (murein5px4p) (periplasm), EC 3.4.16.4
   H2O + Two disacharide linked murein units, pentapeptide crosslinked tetrapeptide (A2pm->D-ala) (middle of chain) -> D-Alanine + Two disacharide linked murein units, tetrapeptide corsslinked tetrapeptide (A2pm->D-ala) (middle of chain)  (extracellular space)
   Genes: WP_006500355.1

108. Murein crosslinking transpeptidase 1B:(A2pm->A2pm) (periplasm)
   Two linked disacharide pentapeptide murein units (uncrosslinked, middle of chain) -> D-Alanyl-D-alanine + Two disacharide linked murein units, pentapeptide corsslinked tripeptide (A2pm->A2pm) (middle of chain)  (extracellular space)
   Genes: WP_006500092.1

109. Murein D,D-carboxypeptidase (murein5p5p) (periplasm), EC 3.4.16.4
   H2O + Two linked disacharide pentapeptide murein units (uncrosslinked, middle of chain) -> D-Alanine + Two linked disacharide pentapeptide and tetrapeptide murein units (uncrosslinked, middle of chain)  (extracellular space)
   Genes: WP_006500355.1

110. Murein D,D-carboxypeptidase (murein5p4p) (periplasm), EC 3.4.16.4
   H2O + Two linked disacharide pentapeptide and tetrapeptide murein units (uncrosslinked, middle of chain) -> D-Alanine + Two linked disacharide tetrapeptide murein units (uncrosslinked, middle of chain)  (extracellular space)
   Genes: WP_006500355.1

111. Murein polymerizing transglycosylase 2 (three linked units)
   Two linked disacharide pentapeptide murein units (uncrosslinked, middle of chain) + Undecaprenyl-diphospho-N-acetylmuramoyl-(N-acetylglucosamine)-L-ala-D-glu-meso-2,6-diaminopimeloyl-D-ala-D-ala -> H+ + Three linked disacharide pentapeptide murein units (uncrosslinked, middle of chain) + Undecaprenyl diphosphate  (extracellular space)
   Genes: WP_006500092.1

112. Murein crosslinking transpeptidase 1A:(A2pm->D-ala) (periplasm)
   Three linked disacharide pentapeptide murein units (uncrosslinked, middle of chain) -> 2 D-Alanine + Three disacharide linked murein units (pentapeptide crosslinked tetrapeptide (A2pm->D-ala) tetrapeptide corsslinked tetrapeptide (A2pm->D-ala)) (middle of chain)  (extracellular space)
   Genes: WP_006500092.1

113. Murein D,D-carboxypeptidase (murein5px4px4p) (periplasm), EC 3.4.16.4
   H2O + Three disacharide linked murein units (pentapeptide crosslinked tetrapeptide (A2pm->D-ala) tetrapeptide corsslinked tetrapeptide (A2pm->D-ala)) (middle of chain) -> D-Alanine + Three disacharide linked murein units (tetrapeptide crosslinked tetrapeptide (A2pm->D-ala) & tetrapeptide corsslinked tetrapeptide (A2pm->D-ala)) (middle of chain)  (extracellular space)
   Genes: WP_006500355.1

114. Undecaprenyl-diphosphatase (periplasm)
   H2O + Undecaprenyl diphosphate -> H+ + Phosphate + Undecaprenyl phosphate  (extracellular space)
   Genes: WP_080890455.1

115. O-antigen Acetyl-Transferase
   Acetyl-CoA + Undecaprenyl diphosphate galactose-rhamnose-mannose-abequose -> CoA + Undecaprenyl diphosphate galactose-rhamnose-mannose-abequose-acetyl  (cytosol)

116. Undecaprenyl-diphosphatase
   H2O + Undecaprenyl diphosphate -> H+ + Phosphate + Undecaprenyl phosphate  (cytosol)
   Genes: WP_080890455.1

Genes: fabZ, WP_006499116.1, WP_006500451.1, WP_006501004.1, WP_045025450.1, WP_006500454.1, WP_039945970.1, AC1KBQ_RS02325, WP_006500444.1, WP_006500157.1, glmU, WP_006499899.1, galU, glmS, WP_006500222.1, WP_006500092.1, WP_006500355.1, WP_006499729.1, mraY, WP_006500372.1, WP_006499898.1, WP_006499896.1, WP_006499897.1, WP_006500302.1, WP_006500864.1, WP_006500865.1, AC1KBQ_RS00925, WP_006500283.1, WP_006499701.1, WP_039945613.1, WP_039945841.1, WP_006500376.1, WP_080890455.1, WP_006499407.1